D-Glutamine and D-glutamate metabolism in an organism or community that the file does not name
Subsystem of FSW8-bin-2 (celawson87/reverseEcology), a genome-scale metabolic model of an organism or community that the file does not name. It holds 4 reactions and 5 genes.
The model file names no subsystems; reactions are grouped by the subsystem or pathway that their identifiers have in BiGG, VMH, KEGG or MetaCyc, so a group may be only a fragment of its pathway.

- ATP + L-Alanine + UDP-MurNAc → ADP + Phosphate + H+ + UDP-N-acetylmuramoyl-L-alanine in the cytosol. UDP-N-acetylmuramate:L-alanine ligase (ADP-forming) (EC 6.3.2.8), encoded by FSW8-bin-2_CDS_268.
- ATP + D-Glutamate + UDP-N-acetylmuramoyl-L-alanine → ADP + Phosphate + H+ + UDP-N-acetylmuramoyl-L-alanyl-D-glutamate in the cytosol. UDP-N-acetylmuramoyl-L-alanine:D-glutamate ligase(ADP-forming) (EC 6.3.2.9), encoded by FSW8-bin-2_CDS_1604.
- L-Glutamate ⇌ D-Glutamate in the cytosol. glutamate_racemase (EC 5.1.1.3), encoded by FSW8-bin-2_CDS_1421 or FSW8-bin-2_CDS_1996.
- D-Glutamate ⇌ H2O + 5-Oxo-D-proline in the cytosol. D glutamate hydro lyase cyclizing 5 oxo D proline forming (EC 4.2.1.48), encoded by FSW8-bin-2_CDS_1382.

Genes: FSW8-bin-2_CDS_1382, FSW8-bin-2_CDS_268, FSW8-bin-2_CDS_1604, FSW8-bin-2_CDS_1421, FSW8-bin-2_CDS_1996